Lactobacillus reuteri strain 105w (Tjmoutinho/Lactobacillus): Vitamin B6 metabolism
Organism: Limosilactobacillus reuteri
6 reactions and 3 genes.
The model file names no subsystems; reactions are grouped by the subsystem or pathway that their identifiers have in BiGG, VMH, KEGG or MetaCyc, so a group may be only a fragment of its pathway.

1. D-erythrose 4-phosphate:NAD+ oxidoreductase (rxn01331_c), EC 1.2.1.72
   H2O + NAD + D-Erythrose4-phosphate -> NADH + 2 H+ + 4-Phosphoerythronate  (cytosol)
   Genes: 1598_._339_._peg_._777

2. ATP:pyridoxal 5'-phosphotransferase (rxn00124_c), EC 2.7.1.35
   ATP + Pyridoxal <-> ADP + Pyridoxal phosphate + H+  (cytosol)
   Genes: 1598_._339_._peg_._525

3. O-Phospho-4-hydroxy-L-threonine phospho-lyase (adding water) (rxn03446_c), EC 4.2.3.1
   H2O + 4-(Phosphonooxy)-threonine -> Phosphate + 4-Hydroxy-L-threonine  (cytosol)
   Genes: 1598_._339_._peg_._527

4. ATP:pyridoxine 5'-phosphotransferase (rxn01396_c), EC 2.7.1.-, 2.7.1.35
   ATP + Pyridoxol <-> ADP + H+ + Pyridoxine phosphate  (cytosol)
   Genes: 1598_._339_._peg_._525

5. ATP:pyridoxal 5'-phosphotransferase (rxn01807_c), EC 2.7.1.35
   ATP + PM <-> ADP + H+ + Pyridoxamine phosphate  (cytosol)
   Genes: 1598_._339_._peg_._525

6. Pyridoxal 5-phosphate synthase (rxn05144_c)
   L-Glutamine + Glyceraldehyde3-phosphate + D-Ribulose5-phosphate -> 3 H2O + Phosphate + Pyridoxal phosphate + L-Glutamate + H+  (cytosol)